A KEGG organism pathway
Organism: Mycobacterium tuberculosis F11 (Prokaryotes > Bacteria > Actinomycetota > Mycobacterium)
Projected from a reference pathway through KEGG orthologs, so not all of it need apply to this organism.

## Reaction sequence 1
Step 1: D-Glucose 1-phosphate => dTDP-glucose. dTTP + D-Glucose 1-phosphate <=> Diphosphate + dTDP-glucose (R02328, EC 2.7.7.24). Catalysed by glucose-1-phosphate thymidylyltransferase: TBFG_10339.
Step 2: dTDP-glucose => dTDP-4-oxo-6-deoxy-D-glucose. dTDP-glucose <=> dTDP-4-oxo-6-deoxy-D-glucose + H2O (R06513, EC 4.2.1.46). Catalysed by dTDP-glucose 4,6-dehydratase: TBFG_13501, TBFG_13818.
Step 3: dTDP-4-oxo-6-deoxy-D-glucose <=> dTDP-4-dehydro-beta-L-rhamnose (R06514, EC 5.1.3.13). Catalysed by dTDP-4-dehydrorhamnose 3,5-epimerase: TBFG_13502.
Step 4: dTDP-4-dehydro-beta-L-rhamnose => dTDP-L-rhamnose. dTDP-L-rhamnose + NADP+ <=> dTDP-4-dehydro-beta-L-rhamnose + NADPH + H+ (R02777, EC 1.1.1.133). Catalysed by dTDP-4-dehydrorhamnose reductase: TBFG_13295.

## Further reactions
* dTDP-6-deoxy-beta-L-talose <=> dTDP-L-rhamnose (R10279, EC 5.1.3.25). Catalysed by dTDP-L-rhamnose 4-epimerase: TBFG_10547.

## Compounds on the reference map, across all species
D-Glucose 1-phosphate; dTDP-4-dehydro-beta-L-rhamnose; dTDP-glucose; dTDP-6-deoxy-beta-L-talose; dTDP-L-rhamnose; dTDP-4-amino-4,6-dideoxy-D-glucose; dTDP-D-glucuronate; dTDP-3,4-dioxo-2,6-dideoxy-D-glucose; dTDP-D-fucose; dTDP-4-dimethylamino-4,6-dideoxy-5-C-methyl-D-allose; dTDP-4-oxo-5-C-methyl-L-rhamnose; dTDP-4-amino-4,6-dideoxy-5-C-methyl-D-allose; dTDP-4-oxo-6-deoxy-D-glucose; dTDP-3-oxo-6-deoxy-D-glucose; dTDP-3-oxo-4,6-dideoxy-D-glucose; dTDP-3-amino-3,4,6-trideoxy-D-glucose; dTDP-D-desosamine; dTDP-6-deoxy-D-allose; dTDP-3-methyl-4-oxo-2,6-dideoxy-L-allose; dTDP-L-mycarose; Maltol; dTDP-L-megosamine; dTDP-L-olivose; dTDP-L-oleandrose; dTDP-4-oxo-2,6-dideoxy-D-glucose; dTDP-3-amino-3,6-dideoxy-D-glucose; dTDP-4-oxo-6-deoxy-D-allose; dTDP-4-oxo-2,6-dideoxy-L-mannose; dTDP-4-oxo-2,6-dideoxy-D-allose; dTDP-D-mycaminose; dTDP-3-amino-2,3,6-trideoxy-4-keto-D-glucose; dTDP-5-dimethyl-L-lyxose; dTDP-3-oxo-2,6-dideoxy-D-glucose; dTDP-2,6-dideoxy-D-kanosamine; dTDP-D-angolosamine; dTDP-4-oxo-2,3,6-trideoxy-D-glucose; dTDP-4-amino-2,3,4,6-tetradeoxy-D-glucose; dTDP-D-forosamine; dTDP-3-methyl-4-oxo-2,6-dideoxy-D-glucose; dTDP-3-amino-3,6-dideoxy-alpha-D-galactopyranose; dTDP-3-dimethylamino-3,6-dideoxy-alpha-D-galactopyranose; dTDP-3-dehydro-6-deoxy-alpha-D-galactopyranose; dTDP-3-acetamido-3,6-dideoxy-alpha-D-galactopyranose; dTDP-alpha-D-fucofuranose; dTDP-3-O-methyl-4-oxo-2,6-dideoxy-L-mannose; dTDP-3-N,N-dimethylamino-2,3,6-trideoxy-4-keto-D-glucose; dTDP-3-N,N-dimethylamino-4-oxo-2,3,6-trideoxy-L-allose; dTDP-4-hydroxyamino-4,6-dideoxy-alpha-D-glucose; dTDP-4-deoxy-4-thio-alpha-D-digitoxose; dTDP-3-O-methyl-beta-L-rhamnose; dTDP-4-oxo-alpha-D-xylose; dTDP-4-oxo-2-deoxy-alpha-D-pentos-2-ene; dTDP-4-oxo-2-deoxy-beta-L-xylose; dTDP-4-amino-2,4-dideoxy-beta-L-xylose; dTDP-4-methylamino-2,4-dideoxy-beta-L-xylose; dTDP-4-ethylamino-3-O-methyl-2,4-dideoxy-L-threo-pentopyranose; dTDP-3-methyl-4-oxo-alpha-D-ribopyranose; dTDP-madurosamine

Name of this pathway: Polyketide sugar unit biosynthesis - Mycobacterium tuberculosis F11
KEGG pathway mtf00523
Class: Metabolism > Metabolism of terpenoids and polyketides

## Modules complete in this genome
* dTDP-L-Rha biosynthesis, Glc-1P => dTDP-L-Rha (M00793)

## Related pathways
* Novobiocin biosynthesis; Amino sugar and nucleotide sugar metabolism; Streptomycin biosynthesis
